One subsystem of Path2Models BMID000000141480, a genome-scale metabolic model of Bordetella pertussis (strain CS): 29 reactions and 44 genes.
The model assigns no subsystems; reactions are grouped by the KEGG pathway of their KEGG reaction, so a group may be only a fragment of its pathway. Arrows are two-way because the pipeline did not curate directions.

reaction | equation | compartment | EC | gene rule | PMID
isocitrate hydro-lyase (cis-aconitate-forming) | H2O + cis-aconitate(3-) ⇌ isocitrate(3-) | intracellular | 4.2.1.3 | BPTD_1984 or BPTD_1991 or BPTD_2326 | -
isocitrate glyoxylate-lyase (succinate-forming) | isocitrate(3-) ⇌ succinate(2-) + glyoxylate | intracellular | 4.1.3.1 | BPTD_2052 | -
acetyl-CoA:glyoxylate C-acetyltransferase (thioester-hydrolysing, carboxymethyl-forming) | H2O + acetyl-CoA(4-) + glyoxylate ⇌ H(+) + CoA + (S)-malate | intracellular | 2.3.3.9, 4.1.3.2 | BPTD_3625 | -
(S)-malate:NAD+ oxidoreductase | H(+) + NADH(2-) + oxaloacetate ⇌ NAD(+) + (S)-malate | intracellular | 1.1.1.299, 1.1.1.37, 1.1.1.38 | BPTD_2323 | -
D-Glycerate:NAD+ 2-oxidoreductase | H(+) + NADH(2-) + 3-hydroxypyruvate ⇌ D-glycerate + NAD(+) | intracellular | 1.1.1.26, 1.1.1.29, 1.1.1.79, 1.1.1.81 | BPTD_0249 or BPTD_2263 | -
ATP:(R)-glycerate 3-phosphotransferase | H(+) + 3-phospho-D-glycerate + ADP ⇌ D-glycerate + ATP | intracellular | 2.7.1.31 | BPTD_3289 | -
D-Glycerate:NADP+ 2-oxidoreductase | H(+) + 3-hydroxypyruvate + NADPH ⇌ D-glycerate + NADP(+) | intracellular | 1.1.1.79, 1.1.1.81, 1.1.1.92 | BPTD_0249 or BPTD_2263 | -
glycolate:NADP+ oxidoreductase | H(+) + NADPH + glyoxylate ⇌ glycolate + NADP(+) | intracellular | 1.1.1.26, 1.1.1.79 | BPTD_0249 or BPTD_2263 or BPTD_2872 or BPTD_2873 or BPTD_2874 | -
Glycolate:oxygen 2-oxidoreductase | hydrogen peroxide + glyoxylate ⇌ glycolate + dioxygen | intracellular | 1.1.3.-, 1.1.3.15 | BPTD_2872 or BPTD_2873 or BPTD_2874 or BPTD_0249 or BPTD_2263 | -
2-Phosphoglycolate phosphohydrolase | H2O + 2-phosphonatoglycolate(3-) ⇌ glycolate + phosphate | intracellular | 3.1.3.18 | BPTD_0457 or BPTD_0558 or BPTD_0937 or BPTD_3224 | -
Glycolate:NAD+ oxidoreductase | H(+) + NADH(2-) + glyoxylate ⇌ glycolate + NAD(+) | intracellular | 1.1.1.26, 1.1.1.29, 1.1.1.79 | BPTD_0249 or BPTD_2263 or BPTD_2872 or BPTD_2873 or BPTD_2874 | -
glycolate:acceptor 2-oxidoreductase | AH2 + glyoxylate ⇌ glycolate + an oxidized electron acceptor | intracellular | 1.1.99.14 | BPTD_0249 or BPTD_2263 or BPTD_2872 or BPTD_2873 or BPTD_2874 | -
Formate:NAD+ oxidoreductase | formate + NAD(+) ⇌ NADH(2-) + CO(2) | intracellular | 1.2.1.2 | BPTD_1455 or BPTD_1458 or BPTD_1495 | -
glycine synthase | glycine + (6S)-5,6,7,8-tetrahydrofolate + NAD(+) ⇌ NADH(2-) + CO(2) + NH4(+) + (6R)-5,10-methylenetetrahydrofolate | intracellular | 1.4.4.2, 1.8.1.4, 2.1.2.10 | BPTD_0193 or BPTD_0192 | -
5,10-Methylenetetrahydrofolate:glycine hydroxymethyltransferase | (6R)-5,10-methylenetetrahydrofolate + H2O + glycine ⇌ L-serine + (6S)-5,6,7,8-tetrahydrofolate | intracellular | 2.1.2.1 | BPTD_2921 or BPTD_0192 | -
L-Serine:glyoxylate aminotransferase | L-serine + glyoxylate ⇌ glycine + 3-hydroxypyruvate | intracellular | 2.6.1.45 | BPTD_2921 | -
10-Formyltetrahydrofolate amidohydrolase | H2O + 10-formyltetrahydrofolate(2-) ⇌ H(+) + formate + (6S)-5,6,7,8-tetrahydrofolate | intracellular | 3.5.1.10 | BPTD_2471 or BPTD_3214 | -
N-Formyl-L-kynurenine amidohydrolase | H(+) + L-kynurenine zwitterion + formate ⇌ N-formyl-L-kynurenine zwitterion + H2O | intracellular | 3.5.1.9 | BPTD_1224 | -
Formamide amidohydrolase | formamide + H2O ⇌ NH4(+) + formate | intracellular | 3.5.1.49 | BPTD_1498 | -
L-Glutamate:ammonia ligase (ADP-forming) | H(+) + L-glutamine zwitterion + ADP + phosphate ⇌ NH4(+) + ATP + L-glutamate | intracellular | 6.3.1.2 | BPTD_1578 | -
meso-tartrate:NAD+ oxidoreductase | H(+) + NADH(2-) + 2-hydroxy-3-oxosuccinate(2-) ⇌ (2R,3S)-tartrate + NAD(+) | intracellular | 1.1.1.93, 1.3.1.7 | BPTD_2250 | -
R06180 | H(+) + NADH(2-) + 2-hydroxy-3-oxosuccinate(2-) ⇌ NAD(+) + L-tartrate | intracellular | 1.1.1.93 | BPTD_2250 | -
hydrogen-peroxide:hydrogen-peroxide oxidoreductase | 2 H2O + dioxygen ⇌ 2 hydrogen peroxide | intracellular | 1.11.1.21, 1.11.1.6 | BPTD_3795 | -
D-Ribulose 1,5-bisphosphate oxygenase | 2 H(+) + 3-phospho-D-glycerate + 2-phosphonatoglycolate(3-) ⇌ D-ribulose 1,5-bisphosphate(4-) + dioxygen | intracellular | 4.1.1.-, 4.1.1.39 | BPTD_1246 or BPTD_2671 | -
(R)-3-Hydroxybutanoyl-CoA:NADP+ oxidoreductase | H(+) + acetoacetyl-CoA(4-) + NADPH ⇌ (R)-3-hydroxybutanoyl-CoA(4-) + NADP(+) | intracellular | 1.1.1.36 | BPTD_1142 | -
(3R)-3-Hydroxybutanoyl-CoA hydro-lyase | H2O + crotonoyl-CoA(4-) ⇌ (R)-3-hydroxybutanoyl-CoA(4-) | intracellular | 1.1.1.36, 4.2.1.55 | BPTD_0634 or BPTD_3651 | -
citrate hydro-lyase (cis-aconitate-forming) | H2O + cis-aconitate(3-) ⇌ citrate | intracellular | 4.2.1.3, 4.2.1.4 | BPTD_1984 or BPTD_1991 or BPTD_2326 | -
acetyl-CoA:oxaloacetate C-acetyltransferase (thioester-hydrolysing) | H2O + acetyl-CoA(4-) + oxaloacetate ⇌ H(+) + CoA + citrate | intracellular | 2.3.3.1, 2.3.3.3, 4.1.3.7 | BPTD_1338 or BPTD_2316 or BPTD_1334 or BPTD_1837 | -
Acetyl-CoA:acetyl-CoA C-acetyltransferase | CoA + acetoacetyl-CoA(4-) ⇌ 2 acetyl-CoA(4-) | intracellular | 2.3.1.16, 2.3.1.9 | BPTD_0327 or BPTD_0437 or BPTD_0486 or BPTD_0675 or BPTD_2027 or BPTD_2066 | -

Subsystem: Glyoxylate and dicarboxylate metabolism